Cardiolipin Biosynthesis CL(18:4(6Z,9Z,12Z,15Z)/18:1(9Z)/18:0/16:0) (SMP0660257)

Organism: Rattus norvegicus
Category: Metabolite Pathway / Metabolic
Propagated by homology from SMP0219673

Summary
Cardiolipin (CL) is an important component of the inner mitochondrial membrane where it constitutes about 20% of the total lipid composition. It is essential for the optimal function of numerous enzymes that are involved in mitochondrial energy metabolism (Wikipedia). Cardiolipin biosynthesis occurs mainly in the mitochondria, but there also exists an alternative synthesis route for CDP-diacylglycerol that takes place in the endoplasmic reticulum. This second route may supplement this pathway. All membrane-localized enzymes are coloured dark green in the image. First, dihydroxyacetone phosphate (or glycerone phosphate) from glycolysis is used by the cytosolic enzyme glycerol-3-phosphate dehydrogenase [NAD(+)] to synthesize sn-glycerol 3-phosphate. Second, the mitochondrial outer membrane enzyme glycerol-3-phosphate acyltransferase esterifies an acyl-group to the sn-1 position of sn-glycerol 3-phosphate to form 1-acyl-sn-glycerol 3-phosphate (lysophosphatidic acid or LPA). Third, the enzyme 1-acyl-sn-glycerol-3-phosphate acyltransferase converts LPA into phosphatidic acid (PA or 1,2-diacyl-sn-glycerol 3-phosphate) by esterifying an acyl-group to the sn-2 position of the glycerol backbone. PA is then transferred to the inner mitochondrial membrane to continue cardiolipin synthesis. Fourth, magnesium-dependent phosphatidate cytidylyltransferase catalyzes the conversion of PA into CDP-diacylglycerol. Fifth, CDP-diacylglycerol--glycerol-3-phosphate 3-phosphatidyltransferase synthesizes phosphatidylglycerophosphate (PGP). Sixth, phosphatidylglycerophosphatase and protein-tyrosine phosphatase dephosphorylates PGP to form phosphatidylglycerol (PG). Last, cardiolipin synthase catalyzes the synthesis of cardiolipin by transferring a phosphatidyl group from a second CDP-diacylglycerol to PG. It requires a divalent metal cation cofactor.

References
PMID 15057822, PMID 22673903, PMID 15489334, PMID 15632090